Cardiolipin Biosynthesis CL(20:4(8Z,11Z,14Z,17Z)/20:4(8Z,11Z,14Z,17Z)/18:2(9Z,12Z)/16:0) (SMP0080018, PW081034)

Organism: Bos taurus
Category: Metabolite Pathway / Metabolic
Propagated by homology from SMP0029821

Description
Cardiolipin (CL) is an important component of the inner mitochondrial membrane where it constitutes about 20% of the total lipid composition. It is essential for the optimal function of numerous enzymes that are involved in mitochondrial energy metabolism. (Wikipedia) Cardiolipin biosynthesis occurs mainly in the mitochondria, but there also exists an alternative synthesis route for CDP-diacylglycerol that takes place in the endoplasmic reticulum. This second route may supplement this pathway. All membrane-localized enzymes are coloured dark green in the image. First, dihydroxyacetone phosphate (or glycerone phosphate) from glycolysis is used by the cytosolic enzyme glycerol-3-phosphate dehydrogenase [NAD(+)] to synthesize sn-glycerol 3-phosphate. Second, the mitochondrial outer membrane enzyme glycerol-3-phosphate acyltransferase esterifies an acyl-group to the sn-1 position of sn-glycerol 3-phosphate to form 1-acyl-sn-glycerol 3-phosphate (lysophosphatidic acid or LPA). Third, the enzyme 1-acyl-sn-glycerol-3-phosphate acyltransferase converts LPA into phosphatidic acid (PA or 1,2-diacyl-sn-glycerol 3-phosphate) by esterifying an acyl-group to the sn-2 position of the glycerol backbone. PA is then transferred to the inner mitochondrial membrane to continue cardiolipin synthesis. Fourth, magnesium-dependent phosphatidate cytidylyltransferase catalyzes the conversion of PA into CDP-diacylglycerol. Fifth, CDP-diacylglycerol--glycerol-3-phosphate 3-phosphatidyltransferase synthesizes phosphatidylglycerophosphate (PGP). Sixth, phosphatidylglycerophosphatase and protein-tyrosine phosphatase dephosphorylates PGP to form phosphatidylglycerol (PG). Last, cardiolipin synthase catalyzes the synthesis of cardiolipin by transferring a phosphatidyl group from a second CDP-diacylglycerol to PG. It requires a divalent metal cation cofactor.

Proteins
Glycerol-3-phosphate dehydrogenase [NAD(+)], cytoplasmic (GPD1, Q5EA88); Phosphatidate cytidylyltransferase 2 (CDS2, A0JNC1); Dihydroxyacetone phosphate acyltransferase (GNPAT, A4IF87); CDP-diacylglycerol--glycerol-3-phosphate 3-phosphatidyltransferase, mitochondrial (PGS1, Q2KJ28); CRLS1 protein (CRLS1, A5PJS7); Protein tyrosine phosphatase, mitochondrial 1 (PTPMT1, Q2NKZ7); 1-acyl-sn-glycerol-3-phosphate acyltransferase delta (AGPAT4, Q5E9R2)

Metabolites
CDP-DG(18:2(9Z,12Z)/16:0); CDP-DG(20:4(8Z,11Z,14Z,17Z)/20:4(8Z,11Z,14Z,17Z)); CL(20:4(8Z,11Z,14Z,17Z)/20:4(8Z,11Z,14Z,17Z)/18:2(9Z,12Z)/16:0); Coenzyme A; Cytidine monophosphate; Cytidine triphosphate; Dihydroxyacetone phosphate; Eicosatetraenoyl-CoA; Glycerol 3-phosphate; Hydrogen Ion; LPA(20:4(8Z,11Z,14Z,17Z)/0:0); NAD; NADH; PA(20:4(8Z,11Z,14Z,17Z)/20:4(8Z,11Z,14Z,17Z)); PG(20:4(8Z,11Z,14Z,17Z)/20:4(8Z,11Z,14Z,17Z)); PGP(20:4(8Z,11Z,14Z,17Z)/20:4(8Z,11Z,14Z,17Z)); Phosphate; Pyrophosphate; Water

Reactions and transport
1. NADH + Dihydroxyacetone phosphate + Hydrogen Ion => NAD + Glycerol 3-phosphate; enzyme: Glycerol-3-phosphate dehydrogenase [NAD(+)], cytoplasmic (GPD1)
2. Eicosatetraenoyl-CoA + Glycerol 3-phosphate => Coenzyme A + LPA(20:4(8Z,11Z,14Z,17Z)/0:0); enzyme: Dihydroxyacetone phosphate acyltransferase (GNPAT)
3. LPA(20:4(8Z,11Z,14Z,17Z)/0:0) + Eicosatetraenoyl-CoA => Coenzyme A + PA(20:4(8Z,11Z,14Z,17Z)/20:4(8Z,11Z,14Z,17Z)); enzyme: 1-acyl-sn-glycerol-3-phosphate acyltransferase delta (AGPAT4)
4. Transport: PA(20:4(8Z,11Z,14Z,17Z)/20:4(8Z,11Z,14Z,17Z)) [Mitochondrial Outer Membrane] => PA(20:4(8Z,11Z,14Z,17Z)/20:4(8Z,11Z,14Z,17Z)) [Mitochondrial Inner Membrane]
5. Cytidine triphosphate + PA(20:4(8Z,11Z,14Z,17Z)/20:4(8Z,11Z,14Z,17Z)) => Pyrophosphate + CDP-DG(20:4(8Z,11Z,14Z,17Z)/20:4(8Z,11Z,14Z,17Z)); enzyme: Phosphatidate cytidylyltransferase 2 (CDS2); EC 2.7.7.41
6. CDP-DG(20:4(8Z,11Z,14Z,17Z)/20:4(8Z,11Z,14Z,17Z)) + Glycerol 3-phosphate => Cytidine monophosphate + PGP(20:4(8Z,11Z,14Z,17Z)/20:4(8Z,11Z,14Z,17Z)); enzyme: CDP-diacylglycerol--glycerol-3-phosphate 3-phosphatidyltransferase, mitochondrial (PGS1); EC 2.7.8.5
7. Water + PGP(20:4(8Z,11Z,14Z,17Z)/20:4(8Z,11Z,14Z,17Z)) => PG(20:4(8Z,11Z,14Z,17Z)/20:4(8Z,11Z,14Z,17Z)) + Phosphate; enzyme: Protein tyrosine phosphatase, mitochondrial 1 (PTPMT1)
8. CDP-DG(18:2(9Z,12Z)/16:0) + PG(20:4(8Z,11Z,14Z,17Z)/20:4(8Z,11Z,14Z,17Z)) => Cytidine monophosphate + CL(20:4(8Z,11Z,14Z,17Z)/20:4(8Z,11Z,14Z,17Z)/18:2(9Z,12Z)/16:0); enzyme: CRLS1 protein (CRLS1)

Linked pathways
Glycolysis via Dihydroxyacetone phosphate

References
PMID 22409430, PMID 16305752, PMID 19393038